Murein Biosynthesis in an organism or community that the file does not name
Subsystem of iGC535_HighFructose (cristalzucsd/Nitrosomonaseuropaea), a genome-scale metabolic model of an organism or community that the file does not name. It holds 9 reactions and 6 genes.
The model file names no subsystems; reactions are grouped by the subsystem or pathway that their identifiers have in BiGG, VMH, KEGG or MetaCyc, so a group may be only a fragment of its pathway.

- H2O + Two linked disacharide pentapeptide and tripeptide murein units (uncrosslinked, middle of chain) → D-Alanine + Two linked disacharide tetrapeptide and tripeptide murein units (uncrosslinked, middle of chain) in the periplasm. Murein D,D-carboxypeptidase (murein5p3p) (periplasm) (EC 3.4.16.4), encoded by ALW85_RS00285 or ALW85_RS07765 or ALW85_RS10770.
- 2 Undecaprenyl-diphospho-N-acetylmuramoyl-(N-acetylglucosamine)-L-ala-D-glu-meso-2,6-diaminopimeloyl-D-ala-D-ala [cytosol] → 2 H+ [cytosol] + Two linked disacharide pentapeptide murein units (uncrosslinked, middle of chain) [periplasm] + 2 Undecaprenyl diphosphate [cytosol]. Murein polymerizing transglycosylase, encoded by ALW85_RS08500 or ALW85_RS12085.
- Two linked disacharide pentapeptide murein units (uncrosslinked, middle of chain) → D-Alanine + Two disacharide linked murein units, pentapeptide crosslinked tetrapeptide (A2pm->D-ala) (middle of chain) in the periplasm. Murein crosslinking transpeptidase 1A:(A2pm->D-ala) (periplasm), encoded by ALW85_RS10770 or ALW85_RS12085 or ALW85_RS08500 or ALW85_RS05140.
- H2O + Two disacharide linked murein units, pentapeptide crosslinked tetrapeptide (A2pm->D-ala) (middle of chain) → D-Alanine + Two disacharide linked murein units, tetrapeptide corsslinked tetrapeptide (A2pm->D-ala) (middle of chain) in the periplasm. Murein D,D-carboxypeptidase (murein5px4p) (periplasm) (EC 3.4.16.4), encoded by ALW85_RS00285 or ALW85_RS07765 or ALW85_RS10770.
- H2O + Two linked disacharide pentapeptide murein units (uncrosslinked, middle of chain) → D-Alanine + Two linked disacharide pentapeptide and tetrapeptide murein units (uncrosslinked, middle of chain) in the periplasm. Murein D,D-carboxypeptidase (murein5p5p) (periplasm) (EC 3.4.16.4), encoded by ALW85_RS00285 or ALW85_RS07765 or ALW85_RS10770.
- H2O + Two linked disacharide pentapeptide and tetrapeptide murein units (uncrosslinked, middle of chain) → D-Alanine + Two linked disacharide tetrapeptide murein units (uncrosslinked, middle of chain) in the periplasm. Murein D,D-carboxypeptidase (murein5p4p) (periplasm) (EC 3.4.16.4), encoded by ALW85_RS00285 or ALW85_RS07765 or ALW85_RS10770.
- Two linked disacharide pentapeptide murein units (uncrosslinked, middle of chain) [periplasm] + Undecaprenyl-diphospho-N-acetylmuramoyl-(N-acetylglucosamine)-L-ala-D-glu-meso-2,6-diaminopimeloyl-D-ala-D-ala [cytosol] → H+ [cytosol] + Three linked disacharide pentapeptide murein units (uncrosslinked, middle of chain) [periplasm] + Undecaprenyl diphosphate [cytosol]. Murein polymerizing transglycosylase 2 (three linked units), encoded by ALW85_RS12085 or ALW85_RS08500.
- Three linked disacharide pentapeptide murein units (uncrosslinked, middle of chain) → 2 D-Alanine + Three disacharide linked murein units (pentapeptide crosslinked tetrapeptide (A2pm->D-ala) tetrapeptide corsslinked tetrapeptide (A2pm->D-ala)) (middle of chain) in the periplasm. Murein crosslinking transpeptidase 1A:(A2pm->D-ala) (periplasm), encoded by ALW85_RS05140 or ALW85_RS08500 or ALW85_RS12085 or ALW85_RS10770.
- H2O + Three disacharide linked murein units (pentapeptide crosslinked tetrapeptide (A2pm->D-ala) tetrapeptide corsslinked tetrapeptide (A2pm->D-ala)) (middle of chain) → D-Alanine + Three disacharide linked murein units (tetrapeptide crosslinked tetrapeptide (A2pm->D-ala) & tetrapeptide corsslinked tetrapeptide (A2pm->D-ala)) (middle of chain) in the periplasm. Murein D,D-carboxypeptidase (murein5px4px4p) (periplasm) (EC 3.4.16.4), encoded by ALW85_RS00285 or ALW85_RS07765 or ALW85_RS10770.